Exchange and demand reactions in Alistipes onderdonkii WAL 8169 = DSM 19147
Subsystem of . (ModelSEED/MicrobiomeNotebooks), a genome-scale metabolic model of Alistipes onderdonkii WAL 8169 = DSM 19147. It holds 92 reactions.

Boundary reactions, extracellular, both ways: D-Mannose; Phosphate; Formate; H2; Fe-enterochlin; Mg; D-Lactate; Calomide; Cu2+; Sulfate; Ethanol; O2; L-Lysine; Glycerol; PPi; K+; D-Glucose; Spermidine; Guanosine; Adenosine; GLUM; Deoxyinosine; L-Arginine; Fe2+; Phosphonate; fe3; L-Tryptophan; Mn2+; Xylose; Maltose; Pyruvate; Cytidine; (R)-1,2-Propanediol; Pb; Inosine; Cd2+; Glycerol-3-phosphate; L-Isoleucine; Sucrose; Enterobactin; Thymidine; Zn2+; Salicin; L-Cysteine; n-Butanol; N-Acetyl-D-glucosamine; Hg2+; Cl-; Acetate; CO2; H2S; Folate; GABA; Deoxyuridine; Nitrate; L-Glutamate; Adenine; Ca2+; Oxalate; Deoxycytidine; 2-Oxoglutarate; Putrescine; Dulcose; H+; Deoxyadenosine; Ursin; Methanol; Deoxyguanosine; H2S2O3; D-Fructose; D-Galacturonate; L-Rhamnose; Glucuronate; Na+; Acetaldehyde; TRHL; H2O; Sulfite; Nitrite; L-Proline; Cbl; Uridine; Vitamin B12; NH3; D-Mannitol; chromate; L-Methionine; Tetrathionate; Co2+.

Boundary reactions, cytosol, leaves the system: 5'-Deoxyadenosine; Biomass; glycogen(n-1).